Path2Models BMID000000141182: Zeatin biosynthesis
Organism: Sphaerochaeta pleomorpha (strain ATCC BAA-1885 / DSM 22778 / Grapes)
1 reaction and 1 gene.
The model assigns no subsystems; reactions are grouped by the KEGG pathway of their KEGG reaction, so a group may be only a fragment of its pathway. Arrows are two-way because the pipeline did not curate directions.

1. delta2-isopentenyl-diphosphate:tRNA isopentenyltransferase (MNXR59223_i), EC 2.5.1.75, 2.5.1.8
   Dimethylallyl diphosphate + polynucleotide <-> diphosphate(3-) + tRNA containing 6-isopentenyladenosine  (intracellular)
   Genes: SpiGrapes_3233
   KEGG R01122